Sphingomonas_melonis_Fr1_SEED_model (roschlec/phdproject): alpha-Linolenic acid metabolism
Organism: Sphingomonas melonis FR1
3 reactions and 4 genes.
The model file names no subsystems; reactions are grouped by the subsystem or pathway that their identifiers have in BiGG, VMH, KEGG or MetaCyc, so a group may be only a fragment of its pathway.

1. rxn07680, EC 1.1.1.211, 1.1.1.35
   NAD + 3-Hydroxy-OPC8-CoA <=> NADH + H+ + 3-Oxo-OPC8-CoA  (cytosol_0)
   Genes: fig|6666666.260993.peg.35 or fig|6666666.260993.peg.2852 or fig|6666666.260993.peg.3584 or fig|6666666.260993.peg.2143

2. rxn07688, EC 1.1.1.211, 1.1.1.35
   NAD + 3-Hydroxy-OPC4-CoA <=> NADH + H+ + 3-Oxo-OPC4-CoA  (cytosol_0)
   Genes: fig|6666666.260993.peg.2143 or fig|6666666.260993.peg.3584 or fig|6666666.260993.peg.35 or fig|6666666.260993.peg.2852

3. rxn07684, EC 1.1.1.211, 1.1.1.35
   NAD + 3-Hydroxy-OPC6-CoA <=> NADH + H+ + 3-Oxo-OPC6-CoA  (cytosol_0)
   Genes: fig|6666666.260993.peg.2852 or fig|6666666.260993.peg.35 or fig|6666666.260993.peg.2143 or fig|6666666.260993.peg.3584